Zeatin biosynthesis in Prochlorococcus marinus (strain MIT 9303)
Subsystem of Path2Models BMID000000140761, a genome-scale metabolic model of Prochlorococcus marinus (strain MIT 9303). It holds 1 reaction and 1 gene.
The model assigns no subsystems; reactions are grouped by the KEGG pathway of their KEGG reaction, so a group may be only a fragment of its pathway. Arrows are two-way because the pipeline did not curate directions.

reaction | equation | compartment | EC | gene rule | PMID
delta2-isopentenyl-diphosphate:tRNA isopentenyltransferase | Dimethylallyl diphosphate + polynucleotide <-> diphosphate(3-) + tRNA containing 6-isopentenyladenosine | intracellular | 2.5.1.75, 2.5.1.8 | P9303_01561 | -